Path2Models BMID000000142585: Glycolysis / Gluconeogenesis
Organism: Mycobacterium tuberculosis CTRI-2
37 reactions and 41 genes.
The model assigns no subsystems; reactions are grouped by the KEGG pathway of their KEGG reaction, so a group may be only a fragment of its pathway. Arrows are two-way because the pipeline did not curate directions.

1. D-fructose-1,6-bisphosphate D-glyceraldehyde-3-phosphate-lyase (glycerone-phosphate-forming) (MNXR2184_i), EC 4.1.2.13
   D-fructofuranose 1,6-bisphosphate(4-) <=> D-glyceraldehyde 3-phosphate + glycerone phosphate  (intracellular)
   Genes: MTCTRI2_0370

2. D-glyceraldehyde-3-phosphate:NAD+ oxidoreductase (phosphorylating) (MNXR2549_i), EC 1.2.1.12, 1.2.1.13, 1.2.1.59
   H(+) + NADH(2-) + 3-phosphonato-D-glyceroyl phosphate(4-) <=> D-glyceraldehyde 3-phosphate + NAD(+) + phosphate  (intracellular)
   Genes: MTCTRI2_1473

3. D-glyceraldehyde-3-phosphate aldose-ketose-isomerase (MNXR5115_i), EC 5.3.1.1
   glycerone phosphate <=> D-glyceraldehyde 3-phosphate  (intracellular)
   Genes: MTCTRI2_1475

4. D-glyceraldehyde-3-phosphate:NADP+ oxidoreductase (phosphorylating) (MNXR2550_i), EC 1.2.1.13, 1.2.1.59
   H(+) + 3-phosphonato-D-glyceroyl phosphate(4-) + NADPH <=> NADP(+) + D-glyceraldehyde 3-phosphate + phosphate  (intracellular)
   Genes: MTCTRI2_1473

5. Ethanol:NADP+ oxidoreductase (MNXR649_i), EC 1.1.1.1, 1.1.1.184, 1.1.1.191, 1.1.1.2, 1.1.1.21, 1.1.1.215, 1.1.1.263, 1.1.1.265, 1.1.1.283, 1.1.1.71, 1.1.1.72, 1.1.1.79, 1.1.1.91
   H(+) + NADPH + acetaldehyde <=> ethanol + NADP(+)  (intracellular)
   Genes: MTCTRI2_0780 or MTCTRI2_1894

6. ethanol:NAD+ oxidoreductase (MNXR648_i), EC 1.1.1.1, 1.1.1.6, 1.1.1.71, 1.1.1.78
   H(+) + NADH(2-) + acetaldehyde <=> ethanol + NAD(+)  (intracellular)
   Genes: MTCTRI2_0780 or MTCTRI2_1894

7. ethanol:cytochrome c oxidoreductase (MNXR59803_i), EC 1.1.2.8
   2 H(+) + 2 ferrocytochrome c + acetaldehyde <=> 2 ferricytochrome c + ethanol  (intracellular)
   Genes: MTCTRI2_0780 or MTCTRI2_1894

8. ethanol:cytochrome c oxidoreductase (MNXR61040_i), EC 1.1.2.7
   2 H(+) + 2 a reduced cytochrome cL + acetaldehyde <=> ethanol + 2 Cytochrome cL  (intracellular)
   Genes: MTCTRI2_0780 or MTCTRI2_1894

9. enzyme N6-(dihydrolipoyl)lysine:NAD+ oxidoreductase (MNXR60456_i), EC 1.8.1.4
   H(+) + NADH(2-) + Enzyme N6-(lipoyl)lysine <=> dihydrolipoylprotein + NAD(+)  (intracellular)
   Genes: MTCTRI2_0466 or MTCTRI2_0813 or MTCTRI2_3370 or MTCTRI2_2250 or MTCTRI2_2499 or MTCTRI2_2500 or MTCTRI2_0866 or MTCTRI2_2277 or MTCTRI2_2541 or MTCTRI2_2542 or MTCTRI2_2543

10. acetyl-CoA:enzyme N6-(dihydrolipoyl)lysine S-acetyltransferase (MNXR15075_i), EC 2.3.1.12
   dihydrolipoylprotein + acetyl-CoA(4-) <=> CoA + [Dihydrolipoyllysine-residue acetyltransferase] S-acetyldihydrolipoyllysine  (intracellular)
   Genes: MTCTRI2_2541 or MTCTRI2_0466 or MTCTRI2_0813 or MTCTRI2_0866 or MTCTRI2_2277 or MTCTRI2_2542 or MTCTRI2_2543 or MTCTRI2_3370

11. R03270 (MNXR59470_i), EC 1.2.4.1
   H(+) + [Dihydrolipoyllysine-residue acetyltransferase] S-acetyldihydrolipoyllysine + Thiamine diphosphate <=> 2-Hydroxyethyl-ThPP + Enzyme N6-(lipoyl)lysine  (intracellular)
   Genes: MTCTRI2_0866 or MTCTRI2_2277 or MTCTRI2_2542 or MTCTRI2_2543 or MTCTRI2_0466 or MTCTRI2_0813 or MTCTRI2_2541 or MTCTRI2_3370

12. pyruvate:thiamin diphosphate acetaldehydetransferase (decarboxylating) (MNXR59103_i), EC 1.2.4.1, 2.2.1.6, 4.1.1.1
   H(+) + H(+) + pyruvate + Thiamine diphosphate <=> CO(2) + 2-Hydroxyethyl-ThPP  (intracellular)
   Genes: MTCTRI2_0866 or MTCTRI2_2277 or MTCTRI2_2542 or MTCTRI2_2543 or MTCTRI2_1852 or MTCTRI2_3064 or MTCTRI2_3065 or MTCTRI2_3538 or MTCTRI2_3575 or MTCTRI2_0466 or MTCTRI2_0813 or MTCTRI2_2541 or MTCTRI2_3370

13. GTP:oxaloacetate carboxy-lyase (adding GTP;phosphoenolpyruvate-forming) (MNXR55831_i), EC 4.1.1.32
   H(+) + oxaloacetate + GTP <=> CO(2) + GDP(2-) + phosphoenolpyruvate  (intracellular)
   Genes: MTCTRI2_0215

14. ITP:oxaloacetate carboxy-lyase (adding ITP; phosphoenolpyruvate-forming) (MNXR57656_i), EC 4.1.1.32, 4.1.1.49
   H(+) + CO(2) + phosphoenolpyruvate + IDP <=> ITP(3-) + oxaloacetate  (intracellular)
   Genes: MTCTRI2_0215

15. ATP:oxaloacetate carboxy-lyase (transphosphorylating;phosphoenolpyruvate-forming) (MNXR4383_i), EC 4.1.1.49
   CO(2) + ADP + phosphoenolpyruvate <=> ATP + oxaloacetate  (intracellular)
   Genes: MTCTRI2_0215

16. pyruvate:ferredoxin 2-oxidoreductase (CoA-acetylating) (MNXR56605_i), EC 1.2.7.-, 1.2.7.1
   H(+) + CO(2) + reduced ferredoxin + acetyl-CoA(4-) <=> CoA + oxidized ferredoxin + pyruvate  (intracellular)
   Genes: MTCTRI2_0466 or MTCTRI2_0813 or MTCTRI2_0866 or MTCTRI2_2277 or MTCTRI2_2541 or MTCTRI2_2542 or MTCTRI2_2543 or MTCTRI2_3370

17. ATP:pyruvate 2-O-phosphotransferase (MNXR4545_i), EC 2.7.1.40
   pyruvate + ATP <=> H(+) + ADP + phosphoenolpyruvate  (intracellular)
   Genes: MTCTRI2_1644 or MTCTRI2_2490

18. 2-phospho-D-glycerate hydro-lyase (phosphoenolpyruvate-forming) (MNXR1898_i), EC 4.2.1.11
   H2O + phosphoenolpyruvate <=> 2-phospho-D-glycerate  (intracellular)
   Genes: MTCTRI2_1049

19. 2-Phospho-D-glycerate 2,3-phosphomutase (MNXR4195_i), EC 5.4.2.1, 5.4.2.4
   3-phospho-D-glycerate <=> 2-phospho-D-glycerate  (intracellular)
   Genes: MTCTRI2_0494 or MTCTRI2_2264 or MTCTRI2_2463 or MTCTRI2_3278 or MTCTRI2_3916

20. (S)-Lactate:NAD+ oxidoreductase (MNXR3215_i), EC 1.1.1.27
   H(+) + NADH(2-) + pyruvate <=> (S)-lactate + NAD(+)  (intracellular)
   Genes: MTCTRI2_0710 or MTCTRI2_1904

21. ATP:D-fructose-6-phosphate 1-phosphotransferase (MNXR39694_i), EC 2.7.1.11
   H(+) + D-fructofuranose 1,6-bisphosphate(4-) + ADP <=> ATP + beta-D-fructofuranose 6-phosphate(2-)  (intracellular)
   Genes: MTCTRI2_2067 or MTCTRI2_3072 or MTCTRI2_1129

22. D-Fructose-1,6-bisphosphate 1-phosphohydrolase (MNXR39683_i), EC 3.1.3.11
   H2O + D-fructofuranose 1,6-bisphosphate(4-) <=> beta-D-fructofuranose 6-phosphate(2-) + phosphate  (intracellular)
   Genes: MTCTRI2_1129 or MTCTRI2_2067 or MTCTRI2_3072

23. alpha-D-Glucose 6-phosphate ketol-isomerase (MNXR35757_i), EC 5.3.1.9
   beta-D-fructofuranose 6-phosphate(2-) <=> alpha-D-glucose 6-phosphate(2-)  (intracellular)
   Genes: MTCTRI2_0970

24. alpha-D-Glucose 1-phosphate 1,6-phosphomutase (MNXR34277_i), EC 5.4.2.10, 5.4.2.2, 5.4.2.5, 5.4.2.6, 5.4.2.8
   alpha-D-glucose 6-phosphate(2-) <=> alpha-D-glucose 1-phosphate(2-)  (intracellular)
   Genes: MTCTRI2_3132

25. alpha-D-Glucose 6-phosphate ketol-isomerase (MNXR6501_i), EC 5.1.3.15, 5.3.1.9
   alpha-D-glucose 6-phosphate(2-) <=> beta-D-glucose 6-phosphate(2-)  (intracellular)
   Genes: MTCTRI2_0970

26. D-glucose-6-phosphate aldose-ketose-isomerase (MNXR31472_i), EC 5.3.1.9
   beta-D-fructofuranose 6-phosphate(2-) <=> beta-D-glucose 6-phosphate(2-)  (intracellular)
   Genes: MTCTRI2_0970

27. ATP:beta-D-glucose 6-phosphotransferase (MNXR5673_i), EC 2.7.1.1, 2.7.1.2
   H(+) + beta-D-glucose 6-phosphate(2-) + ADP <=> beta-D-glucose + ATP  (intracellular)
   Genes: MTCTRI2_0666 or MTCTRI2_2754

28. Polyphosphate:D-glucose 6-phosphotransferase (MNXR14975_i), EC 2.7.1.63
   beta-D-glucose + an oligophosphate <=> an oligophosphate + beta-D-glucose 6-phosphate(2-)  (intracellular)
   Genes: MTCTRI2_2754 or MTCTRI2_0666

29. Polyphosphate:D-glucose 6-phosphotransferase (MNXR14977_i), EC 2.7.1.63
   an oligophosphate + alpha-D-glucose <=> an oligophosphate + alpha-D-glucose 6-phosphate(2-)  (intracellular)
   Genes: MTCTRI2_2754 or MTCTRI2_0666

30. ATP:alpha-D-glucose 6-phosphotransferase (MNXR14890_i), EC 2.7.1.1, 2.7.1.2
   H(+) + alpha-D-glucose 6-phosphate(2-) + ADP <=> ATP + alpha-D-glucose  (intracellular)
   Genes: MTCTRI2_0666 or MTCTRI2_2754

31. alpha-D-Glucose 6-phosphate phosphohydrolase (MNXR14892_i), EC 3.1.3.9
   H2O + alpha-D-glucose 6-phosphate(2-) <=> phosphate + alpha-D-glucose  (intracellular)
   Genes: MTCTRI2_0666 or MTCTRI2_2754

32. ADP:D-glucose 6-phosphotransferase (MNXR18584_i), EC 2.7.1.147
   H(+) + AMP + alpha-D-glucose 6-phosphate(2-) <=> ADP + alpha-D-glucose  (intracellular)
   Genes: MTCTRI2_0666 or MTCTRI2_2754

33. ADP:D-glucose 6-phosphotransferase (MNXR18585_i), EC 2.7.1.147
   H(+) + AMP + beta-D-glucose 6-phosphate(2-) <=> beta-D-glucose + ADP  (intracellular)
   Genes: MTCTRI2_0666 or MTCTRI2_2754

34. ADP:D-fructose-6-phosphate 1-phosphotransferase (MNXR39702_i), EC 2.7.1.146
   H(+) + AMP + D-fructofuranose 1,6-bisphosphate(4-) <=> ADP + beta-D-fructofuranose 6-phosphate(2-)  (intracellular)
   Genes: MTCTRI2_1129 or MTCTRI2_2067 or MTCTRI2_3072

35. ATP:3-phospho-D-glycerate 1-phosphotransferase (MNXR4189_i), EC 2.7.2.3
   3-phosphonato-D-glyceroyl phosphate(4-) + ADP <=> 3-phospho-D-glycerate + ATP  (intracellular)
   Genes: MTCTRI2_1474

36. Acetate:CoA ligase (AMP-forming) (MNXR453_i), EC 6.2.1.1
   diphosphate(3-) + AMP + acetyl-CoA(4-) <=> CoA + acetate + ATP  (intracellular)
   Genes: MTCTRI2_3735

37. Acetate:CoA ligase (ADP-forming) (MNXR9724_i), EC 6.2.1.13
   CoA + acetate + ATP <=> acetyl-CoA(4-) + ADP + phosphate  (intracellular)
   Genes: MTCTRI2_3735